A KEGG organism pathway
Organism: Chitinimonas arctica (Prokaryotes > Bacteria > Betaproteobacteria > Chitinimonas) (part 2 of 3)
Projected from a reference pathway through KEGG orthologs, so not all of it need apply to this organism.

[Reaction sequence 14]
(10) 4-Methoxy-2,2'-bipyrrole-5-carbaldehyde + 2-Undecylpyrrole <=> Undecylprodigiosin. 4-Methoxy-2,2'-bipyrrole-5-carbaldehyde + 2-Undecylpyrrole + ATP <=> Undecylprodigiosin + ADP + Orthophosphate (R11673). Catalysed by prodigiosin/undecylprodigiosin synthetase: FNU76_06075.

[Reaction sequence 15 (genes listed for only part of it)]
(1) L-Aspartate <=> 4-Phospho-L-aspartate. Reaction R00480 (FNU76_01950), as in step 1 of reaction sequence 7.
(2) 4-Phospho-L-aspartate <=> L-Aspartate 4-semialdehyde. Reaction R02291 (asd), as in step 2 of reaction sequence 7.
(3) L-Aspartate 4-semialdehyde <=> (2S,4S)-4-Hydroxy-2,3,4,5-tetrahydrodipicolinate. L-Aspartate 4-semialdehyde + Pyruvate <=> (2S,4S)-4-Hydroxy-2,3,4,5-tetrahydrodipicolinate + H2O (R10147, EC 4.3.3.7). Catalysed by 4-hydroxy-tetrahydrodipicolinate synthase: FNU76_18370.
(4) (2S,4S)-4-Hydroxy-2,3,4,5-tetrahydrodipicolinate <=> 2,3,4,5-Tetrahydrodipicolinate. 2,3,4,5-Tetrahydrodipicolinate + NAD+ + H2O <=> (2S,4S)-4-Hydroxy-2,3,4,5-tetrahydrodipicolinate + NADH + H+ (R04198, EC 1.17.1.8). Catalysed by 4-hydroxy-tetrahydrodipicolinate reductase: dapB (FNU76_14400). Alternatively: 2,3,4,5-Tetrahydrodipicolinate + NADP+ + H2O <=> (2S,4S)-4-Hydroxy-2,3,4,5-tetrahydrodipicolinate + NADPH + H+ (R04199, EC 1.17.1.8). Catalysed by 4-hydroxy-tetrahydrodipicolinate reductase: dapB.
(5) 2,3,4,5-Tetrahydrodipicolinate <=> LL-2,6-Diaminoheptanedioate. Reaction R07613. No gene is listed for this step.
(6) LL-2,6-Diaminoheptanedioate <=> meso-2,6-Diaminoheptanedioate (R02735, EC 5.1.1.7). Catalysed by diaminopimelate epimerase: dapF (FNU76_10495).
(7) meso-2,6-Diaminoheptanedioate <=> L-Lysine. meso-2,6-Diaminoheptanedioate <=> L-Lysine + CO2 (R00451, EC 4.1.1.20). Catalysed by diaminopimelate decarboxylase: lysA (FNU76_16475).

[Reaction sequence 16 (genes listed for only part of it)]
(1) D-Glucose 1-phosphate <=> ADP-glucose. ATP + D-Glucose 1-phosphate <=> Diphosphate + ADP-glucose (R00948, EC 2.7.7.27). Catalysed by glucose-1-phosphate adenylyltransferase: glgC (FNU76_14830).
(2) ADP-glucose <=> Amylose. ADP-glucose + Amylose <=> ADP + Amylose (R02421, EC 2.4.1.21). Catalysed by starch synthase: glgA (FNU76_14835).
(3) Amylose <=> Starch (R02110, EC 2.4.1.18). Catalysed by 1,4-alpha-glucan branching enzyme: glgB (FNU76_14810).
(4) Starch <=> Maltodextrin. Starch + n H2O <=> (n+1) Maltodextrin (R11261, EC 3.2.1.68). Catalysed by isoamylase: glgX (FNU76_14815).
(5) Maltodextrin <=> 1-alpha-D-[(1->4)-alpha-D-Glucosyl](n-1)-alpha-D-glucopyranoside (R01824, EC 5.4.99.15). Catalysed by (1->4)-alpha-D-glucan 1-alpha-D-glucosylmutase: treY (FNU76_01205).
(6) 1-alpha-D-[(1->4)-alpha-D-Glucosyl](n-1)-alpha-D-glucopyranoside <=> alpha,alpha-Trehalose. Reaction R11256. No gene is listed for this step.

[Reaction sequence 17 (genes listed for only part of it)]
(1) Ammonia <=> L-Glutamine. ATP + L-Glutamate + Ammonia <=> ADP + Orthophosphate + L-Glutamine (R00253, EC 6.3.1.2). Catalysed by glutamine synthetase: FNU76_05315, glnA (FNU76_13185), FNU76_16205.
(2) L-Glutamine <=> Carbamoyl phosphate. 2 ATP + L-Glutamine + HCO3- + H2O <=> 2 ADP + Orthophosphate + L-Glutamate + Carbamoyl phosphate (R00575, EC 6.3.5.5). Catalysed by carbamoyl-phosphate synthase large subunit: carB (FNU76_15450); carbamoyl-phosphate synthase small subunit: carA (FNU76_15445).
(3) Carbamoyl phosphate <=> L-Citrulline. Carbamoyl phosphate + L-Ornithine <=> Orthophosphate + L-Citrulline (R01398, EC 2.1.3.3). Catalysed by ornithine carbamoyltransferase: argF (FNU76_05550).
(4) L-Citrulline <=> N-(L-Arginino)succinate. ATP + L-Citrulline + L-Aspartate <=> AMP + Diphosphate + N-(L-Arginino)succinate (R01954, EC 6.3.4.5). Catalysed by argininosuccinate synthase: FNU76_05540.
(5) N-(L-Arginino)succinate <=> L-Arginine. N-(L-Arginino)succinate <=> Fumarate + L-Arginine (R01086, EC 4.3.2.1). Catalysed by argininosuccinate lyase: argH (FNU76_10620).
(6) L-Arginine <=> CO2 + Ammonia. Reaction R13308. No gene is listed for this step.

[Reaction sequence 18 (genes listed for only part of it)]
(1) Dimethylallyl diphosphate + Isopentenyl diphosphate <=> Geranyl diphosphate. Dimethylallyl diphosphate + Isopentenyl diphosphate <=> Diphosphate + Geranyl diphosphate (R01658, EC 2.5.1.1). Catalysed by farnesyl diphosphate synthase: FNU76_16660.
(2) Geranyl diphosphate + Isopentenyl diphosphate <=> trans,trans-Farnesyl diphosphate. Geranyl diphosphate + Isopentenyl diphosphate <=> Diphosphate + trans,trans-Farnesyl diphosphate (R02003, EC 2.5.1.10). Catalysed by farnesyl diphosphate synthase: FNU76_16660.
(3) trans,trans-Farnesyl diphosphate + Isopentenyl diphosphate <=> Geranylgeranyl diphosphate. Reaction R02061. No gene is listed for this step.

[Further reactions]
3-Oxo-OPC8-CoA <=> OPC6-CoA. OPC6-CoA + Acetyl-CoA <=> CoA + 3-Oxo-OPC8-CoA (R07891, EC 2.3.1.16). Catalysed by acetyl-CoA acyltransferase: FNU76_20565.
3-Oxo-OPC6-CoA <=> OPC4-CoA. OPC4-CoA + Acetyl-CoA <=> CoA + 3-Oxo-OPC6-CoA (R07895, EC 2.3.1.16). Catalysed by acetyl-CoA acyltransferase: FNU76_20565.
3-Oxo-OPC4-CoA <=> (+)-7-Isojasmonic acid CoA. (+)-7-Isojasmonic acid CoA + Acetyl-CoA <=> CoA + 3-Oxo-OPC4-CoA (R07899, EC 2.3.1.16). Catalysed by acetyl-CoA acyltransferase: FNU76_20565.
Geranylgeranyl diphosphate <=> Prephytoene diphosphate. 2 Geranylgeranyl diphosphate <=> Diphosphate + Prephytoene diphosphate (R02065, EC 2.5.1.32). Catalysed by 15-cis-phytoene synthase: hpnD (FNU76_18455).
Prephytoene diphosphate <=> 15-cis-Phytoene. Prephytoene diphosphate <=> Diphosphate + 15-cis-Phytoene (R04218, EC 2.5.1.32). Catalysed by 15-cis-phytoene synthase: hpnD.
Acetyl-CoA <=> Acetoacetyl-CoA. 2 Acetyl-CoA <=> CoA + Acetoacetyl-CoA (R00238, EC 2.3.1.16, 2.3.1.9). Catalysed by acetyl-CoA C-acetyltransferase: FNU76_05675, FNU76_07385, FNU76_11190, FNU76_17735; acetyl-CoA acyltransferase: FNU76_20565.
trans-Anhydromevalonate 5-phosphate <=> Isopentenyl phosphate. trans-Anhydromevalonate 5-phosphate <=> Isopentenyl phosphate + CO2 (R12895, EC 4.1.1.126). Catalysed by flavin prenyltransferase: FNU76_08570.
Chorismate <=> Isochorismate (R01717, EC 5.4.4.2). Catalysed by isochorismate synthase: dhbC (FNU76_20200).
2-Phosphoglycolate <=> Glycolate. 2-Phosphoglycolate + H2O <=> Glycolate + Orthophosphate (R01334, EC 3.1.3.18). Catalysed by phosphoglycolate phosphatase: FNU76_02205, FNU76_18525.
Hydrogen peroxide <=> Oxygen. 2 Hydrogen peroxide <=> Oxygen + 2 H2O (R00009, EC 1.11.1.6). Catalysed by catalase: FNU76_03930.
Glyoxylate + L-Glutamate <=> 2-Oxoglutarate + Glycine. Glycine + 2-Oxoglutarate <=> Glyoxylate + L-Glutamate (R00372, EC 2.6.1.-). Catalysed by 2-aminoadipate transaminase: FNU76_19980.
Glycine <=> L-Serine. 5,10-Methylenetetrahydrofolate + Glycine + H2O <=> Tetrahydrofolate + L-Serine (R00945, EC 2.1.2.1). Catalysed by glycine hydroxymethyltransferase: FNU76_19785.
Hydroxypyruvate <=> D-Glycerate. D-Glycerate + NAD+ <=> Hydroxypyruvate + NADH + H+ (R01388, EC 1.1.1.29). Catalysed by glycerate dehydrogenase: FNU76_20685.
Glycine <=> Ammonia. Glycine + Tetrahydrofolate + NAD+ <=> 5,10-Methylenetetrahydrofolate + Ammonia + CO2 + NADH + H+ (R01221, EC 1.4.1.27). Catalysed by glycine cleavage system P protein (glycine dehydrogenase): gcvP (FNU76_10785); dihydrolipoyl dehydrogenase: lpdA (FNU76_20845), lpdA (FNU76_23425); glycine cleavage system T protein (aminomethyltransferase): gcvT (FNU76_10795); glycine cleavage system H protein: gcvH (FNU76_10790).
4-Methoxy-2,2'-bipyrrole-5-carbaldehyde + 2-Methyl-3-n-amyl-pyrrole <=> Prodigiosin. 4-Methoxy-2,2'-bipyrrole-5-carbaldehyde + 2-Methyl-3-n-amyl-pyrrole + ATP <=> Prodigiosin + ADP + Orthophosphate (R11662). Catalysed by prodigiosin/undecylprodigiosin synthetase: FNU76_06075.
Demethylmenaquinol <=> Menaquinol. Demethylmenaquinol + S-Adenosyl-L-methionine <=> Menaquinol + S-Adenosyl-L-homocysteine (R09736, EC 2.1.1.163). Catalysed by demethylmenaquinone methyltransferase / 2-methoxy-6-polyprenyl-1,4-benzoquinol methylase: ubiE.
D-Fructose 6-phosphate <=> D-Mannose 6-phosphate. D-Mannose 6-phosphate <=> D-Fructose 6-phosphate (R00772, EC 5.3.1.8). Catalysed by mannose-1-phosphate guanylyltransferase / mannose-6-phosphate isomerase: FNU76_10070.
D-Mannose 6-phosphate <=> D-Mannose 1-phosphate (R01818, EC 5.4.2.8). Catalysed by phosphomannomutase: FNU76_10085; phosphomannomutase / phosphoglucomutase: FNU76_17395.
D-Mannose 1-phosphate <=> GDP-mannose. GTP + D-Mannose 1-phosphate <=> Diphosphate + GDP-mannose (R00885, EC 2.7.7.13). Catalysed by mannose-1-phosphate guanylyltransferase: FNU76_10065; mannose-1-phosphate guanylyltransferase / mannose-6-phosphate isomerase: FNU76_10070.
Uroporphyrinogen III <=> Precorrin 2. 2 S-Adenosyl-L-methionine + Uroporphyrinogen III <=> 2 S-Adenosyl-L-homocysteine + Precorrin 2 (R03194, EC 2.1.1.107). Catalysed by uroporphyrin-III C-methyltransferase: cobA (FNU76_05855), cobA (FNU76_22795); uroporphyrinogen III methyltransferase / synthase: FNU76_08775.
Anthraniloyl-CoA <=> 2-Methylquinolin-4-ol. Anthraniloyl-CoA + 2 Malonyl-CoA <=> 2-Methylquinolin-4-ol + 3 CO2 + 3 CoA (R12049, EC 2.3.1.-). Catalysed by acyl carrier protein: FNU76_16420, FNU76_16425, acpP (FNU76_16890).
Indoleglycerol phosphate <=> Indole. Indoleglycerol phosphate <=> Indole + D-Glyceraldehyde 3-phosphate (R02340, EC 4.2.1.20). Catalysed by tryptophan synthase alpha chain: FNU76_02630; tryptophan synthase beta chain: trpB.
L-Methionine <=> S-Adenosyl-L-methionine. Orthophosphate + Diphosphate + S-Adenosyl-L-methionine <=> ATP + L-Methionine + H2O (R00177, EC 2.5.1.6). Catalysed by S-adenosylmethionine synthetase: FNU76_12500.
L-Tryptophan <=> Tryptamine. L-Tryptophan <=> Tryptamine + CO2 (R00685, EC 4.1.1.105, 4.1.1.28). Catalysed by aromatic-L-amino-acid/L-tryptophan decarboxylase: FNU76_12475.
3-Methyl-2-oxobutanoic acid <=> 2-Dehydropantoate. 5,10-Methylenetetrahydrofolate + 3-Methyl-2-oxobutanoic acid + H2O <=> Tetrahydrofolate + 2-Dehydropantoate (R01226, EC 2.1.2.11). Catalysed by 3-methyl-2-oxobutanoate hydroxymethyltransferase: panB (FNU76_14250).
(R)-Pantoate + beta-Alanine <=> Pantothenate. ATP + (R)-Pantoate + beta-Alanine <=> AMP + Diphosphate + Pantothenate (R02473, EC 6.3.2.1). Catalysed by pantoate--beta-alanine ligase: FNU76_14255.
Chorismate <=> Prephenate (R01715, EC 5.4.99.5). Catalysed by chorismate mutase / prephenate dehydratase: pheA (FNU76_17805).
Prephenate <=> Phenylpyruvate. Prephenate <=> Phenylpyruvate + H2O + CO2 (R01373, EC 4.2.1.51). Catalysed by chorismate mutase / prephenate dehydratase: pheA.
Phenylpyruvate <=> L-Phenylalanine. L-Phenylalanine + 2-Oxoglutarate <=> Phenylpyruvate + L-Glutamate (R00694, EC 2.6.1.1, 2.6.1.9). Catalysed by aspartate aminotransferase: FNU76_16710; aspartate aminotransferase: FNU76_04530; histidinol-phosphate aminotransferase: FNU76_09005.
L-Arogenate <=> L-Phenylalanine. L-Arogenate <=> L-Phenylalanine + H2O + CO2 (R00691, EC 4.2.1.51). Catalysed by chorismate mutase / prephenate dehydratase: pheA.
L-Glutamate + L-Cysteine => gamma-L-Glutamyl-L-cysteine. ATP + L-Glutamate + L-Cysteine <=> ADP + Orthophosphate + gamma-L-Glutamyl-L-cysteine (R00894, EC 6.3.2.2). Catalysed by glutamate---cysteine ligase: gshA (FNU76_10720).
L-Histidine => Hercynine. L-Histidine + 3 S-Adenosyl-L-methionine + H+ <=> Hercynine + 3 S-Adenosyl-L-homocysteine (R01169, EC 2.1.1.44). Catalysed by L-histidine Nalpha-methyltransferase: egtD (FNU76_01260).
trans,trans-Farnesyl diphosphate <=> di-trans,poly-cis-Undecaprenyl diphosphate. trans,trans-Farnesyl diphosphate + 8 Isopentenyl diphosphate <=> di-trans,poly-cis-Undecaprenyl diphosphate + 8 Diphosphate (R06447, EC 2.5.1.31). Catalysed by undecaprenyl diphosphate synthase: FNU76_02075.
trans,trans-Farnesyl diphosphate <=> all-trans-Octaprenyl diphosphate. trans,trans-Farnesyl diphosphate + 5 Isopentenyl diphosphate <=> all-trans-Octaprenyl diphosphate + 5 Diphosphate (R09248, EC 2.5.1.90). Catalysed by octaprenyl-diphosphate synthase: FNU76_09775.
S-Farnesyl protein <=> Protein C-terminal S-farnesyl-L-cysteine. S-Farnesyl protein + H2O <=> Protein C-terminal S-farnesyl-L-cysteine + Peptide (R09845, EC 3.4.24.84). Catalysed by STE24 endopeptidase: FNU76_19450.
Acyl-carrier protein + Malonyl-CoA <=> Malonyl-[acyl-carrier protein]. Malonyl-CoA + Acyl-carrier protein <=> CoA + Malonyl-[acyl-carrier protein] (R01626, EC 2.3.1.39). Catalysed by [acyl-carrier-protein] S-malonyltransferase: fabD (FNU76_16875), FNU76_21600.
Acetyl-CoA <=> Malonyl-CoA. ATP + Acetyl-CoA + HCO3- <=> ADP + Orthophosphate + Malonyl-CoA (R00742, EC 6.4.1.2). Catalysed by acetyl-CoA carboxylase, biotin carboxylase subunit: accC (FNU76_14510); acetyl-CoA carboxylase carboxyl transferase subunit alpha: FNU76_18565; acetyl-CoA carboxylase carboxyl transferase subunit beta: FNU76_02625; acetyl-CoA carboxylase biotin carboxyl carrier protein: FNU76_14515.
Acetaldehyde <=> Acetate. Acetaldehyde + NAD+ + H2O <=> Acetate + NADH + H+ (R00710, EC 1.2.1.3). Catalysed by aldehyde dehydrogenase (NAD+): FNU76_16185.
Acetate <=> Acetyl-CoA. ATP + Acetate + CoA <=> AMP + Diphosphate + Acetyl-CoA (R00235, EC 6.2.1.1). Catalysed by acetyl-CoA synthetase: acs (FNU76_13990).
Propanoyl-CoA + Acetyl-CoA <=> 2-Methylacetoacetyl-CoA. Propanoyl-CoA + Acetyl-CoA <=> CoA + 2-Methylacetoacetyl-CoA (R00927, EC 2.3.1.16). Catalysed by acetyl-CoA acyltransferase: FNU76_20565.
Malonyl-CoA <=> Dodecanoyl-[acyl-carrier protein]. Malonyl-CoA + Acetyl-CoA <=> Dodecanoyl-[acyl-carrier protein] (R11671). Catalysed by 3-oxoacyl-[acyl-carrier protein] reductase: FNU76_05625, fabG (FNU76_16350), fabG (FNU76_16885); enoyl-[acyl-carrier protein] reductase I: fabI (FNU76_04210), fabI (FNU76_17315); [acyl-carrier-protein] S-malonyltransferase: fabD, FNU76_21600.
L-Aspartate <=> Oxaloacetate. L-Aspartate + 2-Oxoglutarate <=> Oxaloacetate + L-Glutamate (R00355, EC 2.6.1.1). Catalysed by aspartate aminotransferase: FNU76_16710; aspartate aminotransferase: FNU76_04530.
Pyruvate <=> Phosphoenolpyruvate. ATP + Pyruvate + H2O <=> AMP + Phosphoenolpyruvate + Orthophosphate (R00199, EC 2.7.9.2). Catalysed by pyruvate, water dikinase: ppsA (FNU76_01345).
Pyruvate <=> Phosphoenolpyruvate. ATP + Pyruvate <=> ADP + Phosphoenolpyruvate (R00200, EC 2.7.1.40). Catalysed by pyruvate kinase: pyk (FNU76_23595).
Pyruvate <=> Acetyl-CoA. Pyruvate + CoA + NAD+ <=> Acetyl-CoA + CO2 + NADH + H+ (R00209, EC 1.2.1.104). Catalysed by pyruvate dehydrogenase E1 component: aceE (FNU76_23415); dihydrolipoyl dehydrogenase: lpdA; pyruvate dehydrogenase E2 component (dihydrolipoyllysine-residue acetyltransferase): aceF (FNU76_23420).
Oxaloacetate <=> Phosphoenolpyruvate. GTP + Oxaloacetate <=> GDP + Phosphoenolpyruvate + CO2 (R00431, EC 4.1.1.32). Catalysed by phosphoenolpyruvate carboxykinase (GTP): FNU76_07600.
Oxaloacetate <=> Phosphoenolpyruvate. ITP + Oxaloacetate <=> IDP + Phosphoenolpyruvate + CO2 (R00726, EC 4.1.1.32). Catalysed by phosphoenolpyruvate carboxykinase (GTP): FNU76_07600.
4-Coumarate <=> 4-Hydroxystyrene. 4-Coumarate <=> 4-Hydroxystyrene + CO2 (R02952, EC 4.1.1.102). Catalysed by flavin prenyltransferase: FNU76_08570.
3,4-Dihydroxy-L-phenylalanine <=> Dopamine. 3,4-Dihydroxy-L-phenylalanine <=> Dopamine + CO2 (R02080, EC 4.1.1.28). Catalysed by aromatic-L-amino-acid/L-tryptophan decarboxylase: FNU76_12475.
L-Tyrosine <=> 3-(4-Hydroxyphenyl)pyruvate. L-Tyrosine + 2-Oxoglutarate <=> 3-(4-Hydroxyphenyl)pyruvate + L-Glutamate (R00734, EC 2.6.1.1, 2.6.1.9). Catalysed by aspartate aminotransferase: FNU76_16710; aspartate aminotransferase: FNU76_04530; histidinol-phosphate aminotransferase: FNU76_09005.
L-Tyrosine <=> Tyramine. L-Tyrosine <=> Tyramine + CO2 (R00736, EC 4.1.1.28). Catalysed by aromatic-L-amino-acid/L-tryptophan decarboxylase: FNU76_12475.
Dimethylallyl diphosphate <=> tRNA containing 6-isopentenyladenosine. Dimethylallyl diphosphate + tRNA adenine <=> Diphosphate + tRNA containing 6-isopentenyladenosine (R01122, EC 2.5.1.75). Catalysed by tRNA dimethylallyltransferase: miaA (FNU76_07605).
Dimethylallyl diphosphate <=> 1-Hydroxy-2-methyl-2-butenyl 4-diphosphate. Dimethylallyl diphosphate + 2 Oxidized ferredoxin + H2O <=> 1-Hydroxy-2-methyl-2-butenyl 4-diphosphate + 2 Reduced ferredoxin + 2 H+ (R08210, EC 1.17.7.4). Catalysed by 4-hydroxy-3-methylbut-2-en-1-yl diphosphate reductase: ispH.
Menaquinone <=> Menaquinol. Menaquinone + H+ + NADH <=> Menaquinol + NAD+ (R02964, EC 1.6.5.2). Catalysed by NAD(P)H dehydrogenase (quinone): FNU76_09270; NAD(P)H dehydrogenase (quinone): wrbA (FNU76_09375).
Isochorismate <=> (2S,3S)-2,3-Dihydro-2,3-dihydroxybenzoate. Isochorismate + H2O <=> (2S,3S)-2,3-Dihydro-2,3-dihydroxybenzoate + Pyruvate (R03037, EC 3.3.2.1). Catalysed by bifunctional isochorismate lyase / aryl carrier protein: FNU76_20210.
(2S,3S)-2,3-Dihydro-2,3-dihydroxybenzoate <=> 2,3-Dihydroxybenzoate. (2S,3S)-2,3-Dihydro-2,3-dihydroxybenzoate + NAD+ <=> 2,3-Dihydroxybenzoate + NADH + H+ (R01505, EC 1.3.1.28). Catalysed by 2,3-dihydro-2,3-dihydroxybenzoate dehydrogenase: FNU76_20220.
2,3-Dihydroxybenzoate <=> Enterochelin. 6 ATP + 3 2,3-Dihydroxybenzoate + 3 L-Serine <=> Enterochelin + 6 AMP + 6 Diphosphate (R07644, EC 6.3.2.14). Catalysed by bifunctional isochorismate lyase / aryl carrier protein: FNU76_20210; 2,3-dihydroxybenzoate---[aryl-carrier protein] ligase: FNU76_20205.
Phylloquinol <=> Phylloquinone. Phylloquinone + NADH + H+ <=> Phylloquinol + NAD+ (R03816, EC 1.6.5.2). Catalysed by NAD(P)H dehydrogenase (quinone): FNU76_09270; NAD(P)H dehydrogenase (quinone): wrbA.
L-Valine <=> 3-Methyl-2-oxobutanoic acid. L-Valine + Pyruvate <=> 3-Methyl-2-oxobutanoic acid + L-Alanine (R01215, EC 2.6.1.66). Catalysed by alanine-synthesizing transaminase: FNU76_16260.
L-Valine <=> 3-Methyl-2-oxobutanoic acid. L-Valine + H2O + NAD+ <=> 3-Methyl-2-oxobutanoic acid + Ammonia + NADH + H+ (R01434, EC 1.4.1.9). Catalysed by leucine dehydrogenase: FNU76_10775.
L-Isoleucine <=> (S)-3-Methyl-2-oxopentanoic acid. L-Isoleucine + NAD+ + H2O <=> (S)-3-Methyl-2-oxopentanoic acid + Ammonia + NADH + H+ (R02196, EC 1.4.1.9). Catalysed by leucine dehydrogenase: FNU76_10775.
2-Oxoglutarate <=> Succinyl-CoA. 2-Oxoglutarate + CoA + NAD+ <=> Succinyl-CoA + CO2 + NADH + H+ (R08549, EC 1.2.1.105). Catalysed by 2-oxoglutarate dehydrogenase E1 component: FNU76_20835; dihydrolipoyl dehydrogenase: lpdA; 2-oxoglutarate dehydrogenase E2 component (dihydrolipoamide succinyltransferase): odhB (FNU76_20840).
L-Glutamate <=> 2-Oxoglutarate. 2 L-Glutamate + NADP+ <=> L-Glutamine + 2-Oxoglutarate + NADPH + H+ (R00114, EC 1.4.1.13). Catalysed by glutamate synthase (NADPH) large chain: gltB (FNU76_14270); glutamate synthase (NADPH) small chain: FNU76_14275.
L-Glutamate <=> L-Glutamyl 5-phosphate. ATP + L-Glutamate <=> ADP + L-Glutamyl 5-phosphate (R00239, EC 2.7.2.11). Catalysed by glutamate 5-kinase: FNU76_11310.
L-Glutamate <=> N-Acetyl-L-glutamate. Acetyl-CoA + L-Glutamate <=> CoA + N-Acetyl-L-glutamate (R00259, EC 2.3.1.1). Catalysed by glutamate N-acetyltransferase / amino-acid N-acetyltransferase: argJ (FNU76_06915); amino-acid N-acetyltransferase: FNU76_12380.
N-Acetyl-L-glutamate <=> N-Acetyl-L-glutamate 5-phosphate. ATP + N-Acetyl-L-glutamate <=> ADP + N-Acetyl-L-glutamate 5-phosphate (R02649, EC 2.7.2.8). Catalysed by acetylglutamate kinase: FNU76_03410, FNU76_04380, FNU76_04395, argB (FNU76_08630).
Uroporphyrinogen I <=> Coproporphyrinogen I. Uroporphyrinogen I <=> Coproporphyrinogen I + 4 CO2 (R04972, EC 4.1.1.37). Catalysed by uroporphyrinogen decarboxylase: FNU76_05585.
Heme <=> Heme O. Heme + H2O + trans,trans-Farnesyl diphosphate <=> Heme O + Diphosphate (R07411, EC 2.5.1.141). Catalysed by heme o synthase: FNU76_14615.
Heme O <=> Heme A. Heme O + H2O + 2 Acceptor <=> Heme A + 2 Reduced acceptor (R07412, EC 1.17.99.9). Catalysed by heme a synthase: FNU76_14610.
Heme <=> Biliverdin. Heme + 6 Reduced ferredoxin + 3 Oxygen + 6 H+ <=> Biliverdin + Fe2+ + CO + 6 Oxidized ferredoxin + 3 H2O (R11579, EC 1.14.15.20). Catalysed by heme oxygenase (biliverdin-producing, ferredoxin): FNU76_10310.
3-Phospho-D-glycerate <=> 3-Phospho-D-glyceroyl phosphate. ATP + 3-Phospho-D-glycerate <=> ADP + 3-Phospho-D-glyceroyl phosphate (R01512, EC 2.7.2.3). Catalysed by phosphoglycerate kinase: FNU76_11420.
3-Phospho-D-glycerate <=> 3-Phosphonooxypyruvate. 3-Phospho-D-glycerate + NAD+ <=> 3-Phosphonooxypyruvate + NADH + H+ (R01513, EC 1.1.1.95). Catalysed by D-3-phosphoglycerate dehydrogenase / 2-oxoglutarate reductase: FNU76_15185.
L-Serine <=> Pyruvate. L-Serine <=> Pyruvate + Ammonia (R00220, EC 4.3.1.17, 4.3.1.19). Catalysed by L-serine dehydratase: FNU76_06680; threonine dehydratase: ilvA (FNU76_13500).
L-Serine <=> O-Phospho-L-serine. O-Phospho-L-serine + H2O <=> L-Serine + Orthophosphate (R00582, EC 3.1.3.3). Catalysed by phosphoserine phosphatase: serB (FNU76_22175).
O-Phospho-L-serine <=> 3-Phosphonooxypyruvate. O-Phospho-L-serine + 2-Oxoglutarate <=> 3-Phosphonooxypyruvate + L-Glutamate (R04173, EC 2.6.1.52). Catalysed by phosphoserine aminotransferase: serC (FNU76_17780).
L-Serine <=> L-Cysteine. L-Serine + Hydrogen sulfide <=> L-Cysteine + H2O (R00891, EC 4.2.1.22). Catalysed by cystathionine beta-synthase: FNU76_07925.
L-Serine <=> L-Cystathionine. L-Serine + L-Homocysteine <=> L-Cystathionine + H2O (R01290, EC 4.2.1.22). Catalysed by cystathionine beta-synthase: FNU76_07925.
L-Cystathionine <=> L-Cysteine. L-Cystathionine + H2O <=> L-Cysteine + Ammonia + 2-Oxobutanoate (R01001, EC 4.4.1.1). Catalysed by cystathionine gamma-lyase: FNU76_07930.
L-Homocysteine <=> L-Methionine. 5-Methyltetrahydrofolate + L-Homocysteine <=> Tetrahydrofolate + L-Methionine (R00946, EC 2.1.1.13). Catalysed by 5-methyltetrahydrofolate--homocysteine methyltransferase: metH (FNU76_12590).
2-(2'-Methylthio)ethylmalic acid <=> 3-(2'-Methylthio)ethylmalic acid (R08620, EC 4.2.1.170). Catalysed by 3-isopropylmalate/(R)-2-methylmalate dehydratase large subunit: leuC.
L-Homocysteine <=> L-Methionine. 5-Methyltetrahydropteroyltri-L-glutamate + L-Homocysteine <=> Tetrahydropteroyltri-L-glutamate + L-Methionine (R04405, EC 2.1.1.14). Catalysed by 5-methyltetrahydropteroyltriglutamate--homocysteine methyltransferase: metE (FNU76_12265).
D-Glycerate <=> 2-Phospho-D-glycerate. D-Glycerate + ATP <=> 2-Phospho-D-glycerate + ADP (R08572, EC 2.7.1.165). Catalysed by glycerate 2-kinase: FNU76_23715.
2-Phospho-D-glycerate <=> Phosphoenolpyruvate. 2-Phospho-D-glycerate <=> Phosphoenolpyruvate + H2O (R00658, EC 4.2.1.11). Catalysed by enolase 1/2/3: FNU76_01330.
2-Phospho-D-glycerate <=> 3-Phospho-D-glycerate (R01518, EC 5.4.2.12). Catalysed by 2,3-bisphosphoglycerate-independent phosphoglycerate mutase: FNU76_22360.
Ammonia <=> L-Glutamine. L-Glutamine + H2O <=> L-Glutamate + Ammonia (R00256, EC 3.5.1.38, 6.3.5.5). Catalysed by carbamoyl-phosphate synthase large subunit: carB; carbamoyl-phosphate synthase small subunit: carA; glutamin-(asparagin-)ase: FNU76_07130.
L-Proline <=> (S)-1-Pyrroline-5-carboxylate. L-Proline + NAD+ <=> (S)-1-Pyrroline-5-carboxylate + NADH + H+ (R01248, EC 1.5.1.2). Catalysed by pyrroline-5-carboxylate reductase: FNU76_05795.
L-Proline <=> (S)-1-Pyrroline-5-carboxylate. L-Proline + NADP+ <=> (S)-1-Pyrroline-5-carboxylate + NADPH + H+ (R01251, EC 1.5.1.2). Catalysed by pyrroline-5-carboxylate reductase: FNU76_05795.
L-Proline <=> (S)-1-Pyrroline-5-carboxylate. L-Proline + Quinone <=> (S)-1-Pyrroline-5-carboxylate + Hydroquinone (R01253, EC 1.5.5.2). Catalysed by RHH-type transcriptional regulator, proline utilization regulon repressor / proline dehydrogenase / delta 1-pyrroline-5-carboxylate dehydrogenase: putA (FNU76_18190).
ATP + Glycerol <=> ADP + sn-Glycerol 3-phosphate (R00847, EC 2.7.1.30). Catalysed by glycerol kinase: glpK (FNU76_02945).
Links D-Glyceraldehyde and D-Glycerate. D-Glyceraldehyde + NAD+ + H2O <=> D-Glycerate + NADH + H+ (R01752, EC 1.2.1.3). Catalysed by aldehyde dehydrogenase (NAD+): FNU76_16185.
Links Triacylglycerol and 1,2-Diacyl-sn-glycerol. Triacylglycerol + H2O <=> 1,2-Diacyl-sn-glycerol + Fatty acid (R02250, EC 3.1.1.3). Catalysed by triacylglycerol lipase: FNU76_09865.
CDP-diacylglycerol <=> Phosphatidylserine. CDP-diacylglycerol + L-Serine <=> CMP + Phosphatidylserine (R01800, EC 2.7.8.8). Catalysed by CDP-diacylglycerol---serine O-phosphatidyltransferase: pssA (FNU76_09540), FNU76_12600.
Phosphatidylserine <=> Phosphatidylethanolamine. Phosphatidylserine <=> Phosphatidylethanolamine + CO2 (R02055, EC 4.1.1.65). Catalysed by phosphatidylserine decarboxylase: FNU76_09545.
Phosphatidate <=> CDP-diacylglycerol. CTP + Phosphatidate <=> Diphosphate + CDP-diacylglycerol (R01799, EC 2.7.7.41). Catalysed by phosphatidate cytidylyltransferase: FNU76_02070.

This pathway is Biosynthesis of secondary metabolites - Chitinimonas arctica.
KEGG pathway cari01110
